Cysteine Metabolism in Brevibacillus borstelensis AK1
Subsystem of EMBL GEMs Brevibacillus borstelensis AK1, a genome-scale metabolic model of Brevibacillus borstelensis AK1. It holds 11 reactions and 17 genes.
The model file names no subsystems; reactions are grouped by the subsystem or pathway that their identifiers have in BiGG, VMH, KEGG or MetaCyc, so a group may be only a fragment of its pathway.

1. Alanyl aminopeptidase (cys-gly), EC 3.4.13.18
   Cys-Gly + H2O → L-Cysteine + Glycine  (cytosol)
   Genes: WP_003387549.1 or WP_003389539.1 or WP_003389657.1

2. Cysteine synthase  Thiosulfate, EC 2.5.1.47, 2.5.1.49, 4.2.99.8
   O-Acetyl-L-serine + Reduced thioredoxin + Thiosulfate ⇌ Acetate + L-Cysteine + H+ + Sulfite + Oxidized thioredoxin  (cytosol)
   Genes: cysK [WP_003390334_1]

3. Cysteine Desulfhydrase, EC 4.4.1.8
   L-Cysteine + H2O → Hydrogen sulfide + Ammonium + Pyruvate  (cytosol)
   Genes: ACPT9H_RS17040 [WP_003386303_1] or ACPT9H_RS25500 [WP_003388524_1] or WP_003389590.1

4. Cysteine synthase, EC 2.5.1.65
   O-Acetyl-L-serine + Hydrogen sulfide → Acetate + L-Cysteine + H+  (cytosol)
   Genes: WP_003387721.1 or sbnA [WP_003388741_1] or WP_003389549.1 or WP_003389841.1 or cysK [WP_003390334_1]

5. Cysteine desulfurase
   L-Cysteine → L-Alanine + Sulfur  (cytosol)
   Genes: WP_003387549.1

6. Cysteine transaminase, EC 2.6.1.3
   2-Oxoglutarate + L-Cysteine ⇌ L-Glutamate + Mercaptopyruvate  (cytosol)
   Genes: WP_035990293.1

7. Cysteine synthase, EC 2.5.1.47, 2.5.1.65
   O-Acetyl-L-serine + Hydrogen sulfide → Acetate + L-Cysteine  (cytosol)
   Genes: cysK [WP_003390334_1]

8. 3',5'-bisphosphate nucleotidase, EC 3.1.3.7
   H2O + Adenosine 3',5'-bisphosphate → AMP + Phosphate  (cytosol)
   Genes: surE [WP_003386653_1]

9. Sulfate adenyltransferase, EC 2.7.7.4
   ATP + GTP + H2O + Sulfate → Adenosine 5'-phosphosulfate + GDP + Phosphate + Diphosphate  (cytosol)
   Genes: tuf [WP_003391992_1]

10. Serine O-acetyltransferase, EC 2.3.1.30
   Acetyl-CoA + L-Serine ⇌ O-Acetyl-L-serine + CoA  (cytosol)
   Genes: ACPT9H_RS04555 [WP_003389334_1] or cysE [WP_003392031_1]

11. O-acetyl-L-serine sulfhydrylase, EC 2.5.1.47
   O-Acetyl-L-serine + Thiosulfate → Acetate + S-Sulfo-L-cysteine  (cytosol)
   Genes: fliI [WP_003385893_1] or ACPT9H_RS17040 [WP_003386303_1] or cysK [WP_003390334_1]

Genes: cysK, WP_003387549.1, WP_003389539.1, WP_003389657.1, surE, ACPT9H_RS17040, ACPT9H_RS25500, WP_003389590.1, WP_003387721.1, sbnA, WP_003389549.1, WP_003389841.1, WP_035990293.1, tuf, ACPT9H_RS04555, cysE, fliI